irreversible_cochliobolus_maize_leaf_community (niazchebuet/mazie_CH): detoxification of reactive carbonyls in chloroplasts
Organism: an organism or community that the file does not name
4 reactions and 1 gene.
The model file names no subsystems; reactions are grouped by the subsystem or pathway that their identifiers have in BiGG, VMH, KEGG or MetaCyc, so a group may be only a fragment of its pathway.

- Allyl Alcohol + NADP => Acrolein + H+ + NADPH in the compartment p. Allyl-alcohol NADP+ oxidoreductase (fwd), encoded by GRMZM2G313101.
- Acrolein + H+ + NADPH => Allyl Alcohol + NADP in the compartment p. Allyl-alcohol NADP+ oxidoreductase (rev), encoded by GRMZM2G313101.
- Allyl Alcohol + NADP => Acrolein + H+ + NADPH in the q. Allyl-alcohol NADP+ oxidoreductase (fwd), encoded by GRMZM2G313101.
- Acrolein + H+ + NADPH => Allyl Alcohol + NADP in the q. Allyl-alcohol NADP+ oxidoreductase (rev), encoded by GRMZM2G313101.